A KEGG organism pathway
Organism: Roseovarius phycicola (Prokaryotes > Bacteria > Alphaproteobacteria > Roseovarius)
Genes are placed on KEGG's reference pathway by orthology. The organism may not use every step.
Only part of this genome's gene assignments is listed here.

Reaction sequence 1:
1) Pyruvate => (S)-2-Acetolactate. (S)-2-Acetolactate + CO2 <=> 2 Pyruvate (R00226, EC 2.2.1.6). Catalysed by acetolactate synthase I/II/III large subunit: RZ517_03040, RZ517_10945, RZ517_13440, RZ517_14050; acetolactate synthase I/III small subunit: ilvN (RZ517_10955).
2) (S)-2-Acetolactate <=> 3-Hydroxy-3-methyl-2-oxobutanoic acid (R05071, EC 1.1.1.86). Catalysed by ketol-acid reductoisomerase: ilvC (RZ517_12980).
3) 3-Hydroxy-3-methyl-2-oxobutanoic acid => (R)-2,3-Dihydroxy-3-methylbutanoate. (R)-2,3-Dihydroxy-3-methylbutanoate + NADP+ <=> 3-Hydroxy-3-methyl-2-oxobutanoic acid + NADPH + H+ (R04440, EC 1.1.1.86). Catalysed by ketol-acid reductoisomerase: ilvC.
  Alternative to steps 2-3: (S)-2-Acetolactate => (R)-2,3-Dihydroxy-3-methylbutanoate. (R)-2,3-Dihydroxy-3-methylbutanoate + NADP+ <=> (S)-2-Acetolactate + NADPH + H+ (R04439, EC 1.1.1.86). Catalysed by ketol-acid reductoisomerase: ilvC.
4) (R)-2,3-Dihydroxy-3-methylbutanoate => 3-Methyl-2-oxobutanoic acid. (R)-2,3-Dihydroxy-3-methylbutanoate <=> 3-Methyl-2-oxobutanoic acid + H2O (R04441, EC 4.2.1.9). Catalysed by dihydroxy-acid dehydratase: ilvD (RZ517_03895).
5) 3-Methyl-2-oxobutanoic acid <=> L-Valine. L-Valine + 2-Oxoglutarate <=> 3-Methyl-2-oxobutanoic acid + L-Glutamate (R01214, EC 2.6.1.42). Catalysed by branched-chain amino acid aminotransferase: RZ517_00350, RZ517_00775, RZ517_17145.
6) New starting compound: 2-Oxobutanoate => (S)-2-Aceto-2-hydroxybutanoate. Pyruvate + 2-Oxobutanoate <=> (S)-2-Aceto-2-hydroxybutanoate + CO2 (R08648, EC 2.2.1.6). Catalysed by acetolactate synthase I/II/III large subunit: RZ517_03040, RZ517_10945, RZ517_13440, RZ517_14050; acetolactate synthase I/III small subunit: ilvN.
7) (S)-2-Aceto-2-hydroxybutanoate <=> (R)-3-Hydroxy-3-methyl-2-oxopentanoate (R05069, EC 1.1.1.86). Catalysed by ketol-acid reductoisomerase: ilvC.
8) (R)-3-Hydroxy-3-methyl-2-oxopentanoate => (R)-2,3-Dihydroxy-3-methylpentanoate. (R)-2,3-Dihydroxy-3-methylpentanoate + NADP+ <=> (R)-3-Hydroxy-3-methyl-2-oxopentanoate + NADPH + H+ (R05068, EC 1.1.1.86). Catalysed by ketol-acid reductoisomerase: ilvC.
9) (R)-2,3-Dihydroxy-3-methylpentanoate => (S)-3-Methyl-2-oxopentanoic acid. (R)-2,3-Dihydroxy-3-methylpentanoate <=> (S)-3-Methyl-2-oxopentanoic acid + H2O (R05070, EC 4.2.1.9). Catalysed by dihydroxy-acid dehydratase: ilvD.
10) (S)-3-Methyl-2-oxopentanoic acid <=> L-Isoleucine. L-Isoleucine + 2-Oxoglutarate <=> (S)-3-Methyl-2-oxopentanoic acid + L-Glutamate (R02199, EC 2.6.1.42). Catalysed by branched-chain amino acid aminotransferase: RZ517_00350, RZ517_00775, RZ517_17145.

Reaction sequence 2:
1) Oxaloacetate + Acetyl-CoA => Citrate. Citrate + CoA <=> Acetyl-CoA + H2O + Oxaloacetate (R00351, EC 2.3.3.1). Catalysed by citrate synthase: gltA (RZ517_11265).
2) Citrate => Isocitrate. Citrate <=> cis-Aconitate + H2O (R01325, EC 4.2.1.3). Catalysed by aconitate hydratase A / 2-methylisocitrate dehydratase: acnA (RZ517_03800). Then: Isocitrate <=> cis-Aconitate + H2O (R01900, EC 4.2.1.3). Catalysed by aconitate hydratase A / 2-methylisocitrate dehydratase: acnA. Alternatively: Citrate <=> Isocitrate (R01324, EC 4.2.1.3). Catalysed by aconitate hydratase A / 2-methylisocitrate dehydratase: acnA.
3) Isocitrate => 2-Oxoglutarate. Isocitrate + NADP+ <=> Oxalosuccinate + NADPH + H+ (R01899, EC 1.1.1.42). Catalysed by isocitrate dehydrogenase: RZ517_15435. Then: Oxalosuccinate <=> 2-Oxoglutarate + CO2 (R00268, EC 1.1.1.42). Catalysed by isocitrate dehydrogenase: RZ517_15435. Alternatively: Isocitrate + NADP+ <=> 2-Oxoglutarate + CO2 + NADPH + H+ (R00267, EC 1.1.1.42). Catalysed by isocitrate dehydrogenase: RZ517_15435.

Reaction sequence 3:
1) L-Glutamate => N-Acetyl-L-glutamate. Acetyl-CoA + L-Glutamate <=> CoA + N-Acetyl-L-glutamate (R00259, EC 2.3.1.1). Catalysed by glutamate N-acetyltransferase / amino-acid N-acetyltransferase: argJ (RZ517_00630).
2) N-Acetyl-L-glutamate => N-Acetyl-L-glutamate 5-phosphate. ATP + N-Acetyl-L-glutamate <=> ADP + N-Acetyl-L-glutamate 5-phosphate (R02649, EC 2.7.2.8). Catalysed by acetylglutamate kinase: argB (RZ517_01985).
3) N-Acetyl-L-glutamate 5-phosphate => N-Acetyl-L-glutamate 5-semialdehyde. N-Acetyl-L-glutamate 5-semialdehyde + Orthophosphate + NADP+ <=> N-Acetyl-L-glutamate 5-phosphate + NADPH + H+ (R03443, EC 1.2.1.38). Catalysed by N-acetyl-gamma-glutamyl-phosphate reductase: argC (RZ517_11335).
4) N-Acetyl-L-glutamate 5-semialdehyde => N-Acetylornithine. N-Acetylornithine + 2-Oxoglutarate <=> N-Acetyl-L-glutamate 5-semialdehyde + L-Glutamate (R02283, EC 2.6.1.11). Catalysed by acetylornithine/N-succinyldiaminopimelate aminotransferase: RZ517_04790.
5) N-Acetylornithine => L-Ornithine. N-Acetylornithine + H2O <=> Acetate + L-Ornithine (R00669, EC 3.5.1.16). Catalysed by acetylornithine deacetylase: RZ517_05430, argE (RZ517_13100), argE (RZ517_16210). Alternatively: N-Acetylornithine + L-Glutamate <=> L-Ornithine + N-Acetyl-L-glutamate (R02282, EC 2.3.1.35). Catalysed by glutamate N-acetyltransferase / amino-acid N-acetyltransferase: argJ.

Reaction sequence 4:
1) 3-Methyl-2-oxobutanoic acid + Acetyl-CoA => alpha-Isopropylmalate. alpha-Isopropylmalate + CoA <=> Acetyl-CoA + 3-Methyl-2-oxobutanoic acid + H2O (R01213, EC 2.3.3.13). Catalysed by 2-isopropylmalate synthase: cimA (RZ517_08660), RZ517_15195.
2) alpha-Isopropylmalate => (2R,3S)-3-Isopropylmalate. alpha-Isopropylmalate <=> 2-Isopropylmaleate + H2O (R03968, EC 4.2.1.33). Catalysed by 3-isopropylmalate/(R)-2-methylmalate dehydratase large subunit: leuC (RZ517_00335); 3-isopropylmalate/(R)-2-methylmalate dehydratase small subunit: leuD (RZ517_00330). Then: (2R,3S)-3-Isopropylmalate <=> 2-Isopropylmaleate + H2O (R04001, EC 4.2.1.33). Catalysed by 3-isopropylmalate/(R)-2-methylmalate dehydratase large subunit: leuC; 3-isopropylmalate/(R)-2-methylmalate dehydratase small subunit: leuD.
3) (2R,3S)-3-Isopropylmalate => 4-Methyl-2-oxopentanoate. (2R,3S)-3-Isopropylmalate + NAD+ <=> (2S)-2-Isopropyl-3-oxosuccinate + NADH + H+ (R04426, EC 1.1.1.85). Catalysed by 3-isopropylmalate dehydrogenase: leuB (RZ517_00310), RZ517_13415. Then: 4-Methyl-2-oxopentanoate + CO2 <=> (2S)-2-Isopropyl-3-oxosuccinate (R01652). Non-enzymatic.

Reaction sequence 5 (genes listed for only part of it):
1) Pyruvate => (R)-2-Methylmalate. Reaction R07399.
2) (R)-2-Methylmalate => 2-Methylmaleate. (R)-2-Methylmalate <=> 2-Methylmaleate + H2O (R03896, EC 4.2.1.35). Catalysed by 3-isopropylmalate/(R)-2-methylmalate dehydratase large subunit: leuC; 3-isopropylmalate/(R)-2-methylmalate dehydratase small subunit: leuD.
3) 2-Methylmaleate => D-erythro-3-Methylmalate. 2-Methylmaleate + H2O <=> D-erythro-3-Methylmalate (R03898, EC 4.2.1.35). Catalysed by 3-isopropylmalate/(R)-2-methylmalate dehydratase large subunit: leuC; 3-isopropylmalate/(R)-2-methylmalate dehydratase small subunit: leuD.
4) D-erythro-3-Methylmalate => 2-Oxobutanoate. 2-Oxobutanoate + CO2 + NADH + H+ <=> D-erythro-3-Methylmalate + NAD+ (R00994, EC 1.1.1.85). Catalysed by 3-isopropylmalate dehydrogenase: leuB, RZ517_13415.

Further reactions:
  L-Aspartate => 4-Phospho-L-aspartate. ATP + L-Aspartate <=> ADP + 4-Phospho-L-aspartate (R00480, EC 2.7.2.4). Catalysed by aspartate kinase: RZ517_06350.
  4-Phospho-L-aspartate => L-Aspartate 4-semialdehyde. L-Aspartate 4-semialdehyde + Orthophosphate + NADP+ <=> 4-Phospho-L-aspartate + NADPH + H+ (R02291, EC 1.2.1.11). Catalysed by aspartate-semialdehyde dehydrogenase: RZ517_16980.
  Links 2-Oxoglutarate + L-Phenylalanine and L-Glutamate + Phenylpyruvate. L-Phenylalanine + 2-Oxoglutarate <=> Phenylpyruvate + L-Glutamate (R00694, EC 2.6.1.1). Catalysed by aspartate aminotransferase: RZ517_12870.
  Links 2-Oxoglutarate + L-Tyrosine and L-Glutamate + 3-(4-Hydroxyphenyl)pyruvate. L-Tyrosine + 2-Oxoglutarate <=> 3-(4-Hydroxyphenyl)pyruvate + L-Glutamate (R00734, EC 2.6.1.1). Catalysed by aspartate aminotransferase: RZ517_12870.
  2-Oxoglutarate => Succinyl-CoA. 2-Oxoglutarate + CoA + NAD+ <=> Succinyl-CoA + CO2 + NADH + H+ (R08549, EC 1.2.1.105). Catalysed by 2-oxoglutarate dehydrogenase E1 component: RZ517_01875; dihydrolipoyl dehydrogenase: lpdA (RZ517_01895), lpdA (RZ517_09045); 2-oxoglutarate dehydrogenase E2 component (dihydrolipoamide succinyltransferase): odhB (RZ517_01880).
  2-Oxoadipate => Glutaryl-CoA. 2-Oxoadipate + CoA + NAD+ <=> Glutaryl-CoA + CO2 + NADH + H+ (R01933, EC 1.2.1.-). Catalysed by dihydrolipoyl dehydrogenase: lpdA; 2-oxoglutarate dehydrogenase E2 component (dihydrolipoamide succinyltransferase): odhB.
  Pyruvate => Acetyl-CoA. Pyruvate + CoA + NAD+ <=> Acetyl-CoA + CO2 + NADH + H+ (R00209, EC 1.2.1.104). Catalysed by pyruvate dehydrogenase E1 component subunit alpha: pdhA (RZ517_08610); pyruvate dehydrogenase E1 component subunit beta: RZ517_08605; dihydrolipoyl dehydrogenase: lpdA; pyruvate dehydrogenase E2 component (dihydrolipoyllysine-residue acetyltransferase): RZ517_08595.
  Pyruvate => Acetyl-CoA. 2 Reduced ferredoxin + Acetyl-CoA + CO2 + 2 H+ <=> 2 Oxidized ferredoxin + Pyruvate + CoA (R01196, EC 1.2.7.1). Catalysed by pyruvate ferredoxin oxidoreductase alpha subunit: RZ517_07770; pyruvate ferredoxin oxidoreductase beta subunit: RZ517_07775; pyruvate ferredoxin oxidoreductase gamma subunit: RZ517_07765.
  3-Methyl-2-oxobutanoic acid => 2-Methylpropanoyl-CoA. 3-Methyl-2-oxobutanoic acid + CoA + NAD+ <=> 2-Methylpropanoyl-CoA + CO2 + NADH + H+ (R01210, EC 1.2.1.25). Catalysed by dihydrolipoyl dehydrogenase: lpdA.
  2-Oxobutanoate => Propanoyl-CoA. 2 Oxidized ferredoxin + 2-Oxobutanoate + CoA <=> 2 Reduced ferredoxin + Propanoyl-CoA + CO2 + 2 H+ (R01199, EC 1.2.7.1). Catalysed by pyruvate ferredoxin oxidoreductase alpha subunit: RZ517_07770; pyruvate ferredoxin oxidoreductase beta subunit: RZ517_07775; pyruvate ferredoxin oxidoreductase gamma subunit: RZ517_07765.
  2-Oxobutanoate <=> (S)-2-Aminobutanoate. (S)-2-Aminobutanoate + 2-Oxoglutarate <=> 2-Oxobutanoate + L-Glutamate (R10991, EC 2.6.1.42). Catalysed by branched-chain amino acid aminotransferase: RZ517_00350, RZ517_00775, RZ517_17145.
  2-Oxobutanoate <=> (S)-2-Aminobutanoate. L-Alanine + 2-Oxobutanoate <=> Pyruvate + (S)-2-Aminobutanoate (R10992, EC 2.6.1.44). Catalysed by alanine-glyoxylate transaminase / (R)-3-amino-2-methylpropionate-pyruvate transaminase: RZ517_02310.
  (S)-3-Methyl-2-oxopentanoic acid => (S)-2-Methylbutanoyl-CoA. (S)-3-Methyl-2-oxopentanoic acid + CoA + NAD+ <=> (S)-2-Methylbutanoyl-CoA + CO2 + NADH + H+ (R03171, EC 1.2.1.25). Catalysed by dihydrolipoyl dehydrogenase: lpdA.
  Oxaloacetate <=> L-Aspartate. L-Aspartate + 2-Oxoglutarate <=> Oxaloacetate + L-Glutamate (R00355, EC 2.6.1.1). Catalysed by aspartate aminotransferase: RZ517_12870.
  alpha-Isopropylmalate => (2R,3S)-3-Isopropylmalate. (2R,3S)-3-Isopropylmalate <=> alpha-Isopropylmalate (R10170, EC 4.2.1.33). Catalysed by 3-isopropylmalate/(R)-2-methylmalate dehydratase large subunit: leuC; 3-isopropylmalate/(R)-2-methylmalate dehydratase small subunit: leuD.
  (2R,3S)-3-Isopropylmalate => 4-Methyl-2-oxopentanoate. (2R,3S)-3-Isopropylmalate + NAD+ <=> 4-Methyl-2-oxopentanoate + CO2 + NADH + H+ (R10052, EC 1.1.1.85). Catalysed by 3-isopropylmalate dehydrogenase: leuB, RZ517_13415.
  4-Methyl-2-oxopentanoate <=> L-Leucine. L-Leucine + 2-Oxoglutarate <=> 4-Methyl-2-oxopentanoate + L-Glutamate (R01090, EC 2.6.1.42). Catalysed by branched-chain amino acid aminotransferase: RZ517_00350, RZ517_00775, RZ517_17145.
  4-Methyl-2-oxopentanoate => 3-Methylbutanoyl-CoA. 4-Methyl-2-oxopentanoate + CoA + NAD+ <=> 3-Methylbutanoyl-CoA + CO2 + NADH + H+ (R01651, EC 1.2.1.25). Catalysed by dihydrolipoyl dehydrogenase: lpdA.
  L-Alanine <=> Pyruvate. L-Alanine + Glyoxylate <=> Pyruvate + Glycine (R00369, EC 2.6.1.44). Catalysed by alanine-glyoxylate transaminase / (R)-3-amino-2-methylpropionate-pyruvate transaminase: RZ517_02310; alanine-glyoxylate transaminase / serine-glyoxylate transaminase / serine-pyruvate transaminase: RZ517_06095, RZ517_09185.
  2-(2'-Methylthio)ethylmalic acid <=> 3-(2'-Methylthio)ethylmalic acid (R08620, EC 4.2.1.170). Catalysed by 3-isopropylmalate/(R)-2-methylmalate dehydratase large subunit: leuC.
  Links 2-Oxo-5-methylthiopentanoic acid and Homomethionine. 2-Oxo-5-methylthiopentanoic acid + L-Amino acid <=> Homomethionine + 2-Oxo acid (R08622, EC 2.6.1.-). Catalysed by branched-chain amino acid aminotransferase: RZ517_00350, RZ517_00775, RZ517_17145.
  2-(3'-Methylthio)propylmalic acid <=> 3-(3'-Methylthio)propylmalic acid (R08624, EC 4.2.1.170). Catalysed by 3-isopropylmalate/(R)-2-methylmalate dehydratase large subunit: leuC.
  Links 2-Oxo-6-methylthiohexanoic acid and Dihomomethionine. 2-Oxo-6-methylthiohexanoic acid + L-Amino acid <=> Dihomomethionine + 2-Oxo acid (R08626, EC 2.6.1.-). Catalysed by branched-chain amino acid aminotransferase: RZ517_00350, RZ517_00775, RZ517_17145.
  2-(4'-Methylthio)butylmalic acid <=> 3-(4'-Methylthio)butylmalic acid (R08628, EC 4.2.1.170). Catalysed by 3-isopropylmalate/(R)-2-methylmalate dehydratase large subunit: leuC.
  2-(5'-Methylthio)pentylmalic acid <=> 3-(5'-Methylthio)pentylmalic acid (R08634, EC 4.2.1.170). Catalysed by 3-isopropylmalate/(R)-2-methylmalate dehydratase large subunit: leuC.
  2-(6'-Methylthio)hexylmalic acid <=> 3-(6'-Methylthio)hexylmalic acid (R08641, EC 4.2.1.170). Catalysed by 3-isopropylmalate/(R)-2-methylmalate dehydratase large subunit: leuC.
  2-(7'-Methylthio)heptylmalic acid <=> 3-(7'-Methylthio)heptylmalic acid (R08645, EC 4.2.1.170). Catalysed by 3-isopropylmalate/(R)-2-methylmalate dehydratase large subunit: leuC.

Name of this pathway: 2-Oxocarboxylic acid metabolism - Roseovarius phycicola
KEGG pathway rphc01210
Class: Pathway map

Modules complete in this genome:
  Valine/isoleucine biosynthesis, pyruvate => valine / 2-oxobutanoate => isoleucine (M00019)
  Ornithine biosynthesis, glutamate => ornithine (M00028)
  Citrate cycle, first carbon oxidation, oxaloacetate => 2-oxoglutarate (M00010)
  Citrate cycle, second carbon oxidation, 2-oxoglutarate => oxaloacetate (M00011)
  Leucine biosynthesis, 2-oxoisovalerate => 2-oxoisocaproate (M00432)
  Pyruvate oxidation, pyruvate => acetyl-CoA (M00307)
